Phosphonate and phosphinate metabolism in Helicobacter pylori (strain ATCC 700392 / 26695)
Subsystem of Path2Models BMID000000140733, a genome-scale metabolic model of Helicobacter pylori (strain ATCC 700392 / 26695). It holds 1 reaction and 1 gene.
The model assigns no subsystems; reactions are grouped by the KEGG pathway of their KEGG reaction, so a group may be only a fragment of its pathway. Arrows are two-way because the pipeline did not curate directions.

- H2O + hydrogen phosphonatoacetate(2-) <=> H(+) + acetate + phosphate in the intracellular. Phosphonoacetate phosphonohydrolase (EC 3.11.1.2), encoded by HP0872.